One subsystem of Shigella flexneri 2a str. 2457T SEED model (ModelSEED/ProjectNotebooks), a genome-scale metabolic model of Shigella flexneri 2a str. 2457T: 5 reactions and 3 genes.

reaction | equation | compartment | EC | gene rule | PMID
L-Tyrosine:2-oxoglutarate aminotransferase | 2-Oxoglutarate + L-Tyrosine <-> L-Glutamate + p-hydroxyphenylpyruvate | cytosol | 2.6.1.1 | peg.1900 or peg.3072 | -
L-Phenylalanine:2-oxoglutarate aminotransferase | 2-Oxoglutarate + L-Phenylalanine <-> L-Glutamate + Phenylpyruvate | cytosol | 2.6.1.1 | peg.1900 or peg.3072 | -
L-Aspartate:2-oxoglutarate aminotransferase | Oxaloacetate + Pretyrosine <-> L-Aspartate + Prephenate | cytosol | 2.6.1.57 | peg.3072 | -
Prephenate:NADP+ oxidoreductase(decarboxylating) | NADP + Prephenate -> NADPH + CO2 + p-hydroxyphenylpyruvate | cytosol | 1.3.1.13 | peg.2429 | -
Prephenate:NAD+ oxidoreductase(decarboxylating) | NAD + Prephenate -> NADH + CO2 + p-hydroxyphenylpyruvate | cytosol | 1.3.1.12 | peg.2429 | -

Genes: peg.2429, peg.1900, peg.3072

Subsystem: Phenylalanine and Tyrosine Branches from Chorismate